One subsystem of EMBL GEMs Staphylococcus pettenkoferi FDAARGOS 288, a genome-scale metabolic model of Staphylococcus pettenkoferi FDAARGOS 288: 97 reactions and 81 genes.
The model file names no subsystems; reactions are grouped by the subsystem or pathway that their identifiers have in BiGG, VMH, KEGG or MetaCyc, so a group may be only a fragment of its pathway.

- Chorismate + L-Glutamine → 4-amino-4-deoxychorismate + L-Glutamate in the cytosol. 4-amino-4-deoxychorismate synthase (EC 2.6.1.85), encoded by WP_002471771.1.
- 4-amino-4-deoxychorismate → 4-Aminobenzoate + H+ + Pyruvate in the cytosol. 4-aminobenzoate synthase (EC 4.1.3.38), encoded by WP_002471781.1.
- 4-Aminobenzoate + 6-hydroxymethyl-dihydropterin pyrophosphate → Dihydropteroate + Diphosphate in the cytosol. Dihydropteroate synthase (EC 2.5.1.15), encoded by WP_088606547.1.
- ATP + Dihydropteroate + L-Glutamate → ADP + 7,8-Dihydrofolate + H+ + Phosphate in the cytosol. Dihydrofolate synthase (EC 6.3.2.17), encoded by WP_002471530.1.
- 7,8-Dihydrofolate + H+ + NADPH ⇌ NADP+ + 5,6,7,8-Tetrahydrofolate in the cytosol. Dihydrofolate reductase (EC 1.5.1.3), encoded by I6I28_RS11605.
- Glyceraldehyde 3-phosphate + H+ + Pyruvate → CO2 + 1-deoxy-D-xylulose 5-phosphate in the cytosol. 1-deoxy-D-xylulose 5-phosphate synthase (EC 2.2.1.7), no gene assigned.
- 1-deoxy-D-xylulose 5-phosphate + H+ + NADPH → 2-C-methyl-D-erythritol 4-phosphate + NADP+ in the cytosol. 1-deoxy-D-xylulose reductoisomerase (EC 1.1.1.267), no gene assigned.
- 2-C-methyl-D-erythritol 4-phosphate + CTP + H+ → 4-(cytidine 5'-diphospho)-2-C-methyl-D-erythritol + Diphosphate in the cytosol. 2-C-methyl-D-erythritol 4-phosphate cytidylyltransferase (EC 2.7.7.60), encoded by WP_088606429.1.
- 4-(cytidine 5'-diphospho)-2-C-methyl-D-erythritol + ATP → 2-phospho-4-(cytidine 5'-diphospho)-2-C-methyl-D-erythritol + ADP + H+ in the cytosol. 4-(cytidine 5'-diphospho)-2-C-methyl-D-erythritol kinase (EC 2.7.1.148), encoded by WP_002473034.1.
- 2-phospho-4-(cytidine 5'-diphospho)-2-C-methyl-D-erythritol → 2-C-methyl-D-erythritol 2,4-cyclodiphosphate + CMP in the cytosol. 2-C-methyl-D-erythritol 2,4-cyclodiphosphate synthase (EC 4.6.1.12), no gene assigned.
- ATP + L-Cysteine + 1-deoxy-D-xylulose 5-phosphate + L-Tyrosine → 4-Methyl-5-(2-phosphoethyl)-thiazole + L-Alanine + AMP + CO2 + H+ + H2O + Diphosphate + 4-Hydroxy-benzyl alcohol in the cytosol. Thiazole phosphate synthesis, encoded by WP_002472651.1 and WP_088606323.1.
- 2-Methyl-4-amino-5-hydroxymethylpyrimidine diphosphate + 4-Methyl-5-(2-phosphoethyl)-thiazole + H+ → Diphosphate + Thiamin monophosphate in the cytosol. Thiamine-phosphate diphosphorylase (EC 2.5.1.3), encoded by WP_002471096.1 or WP_002472677.1.
- ATP + Thiamin monophosphate → ADP + Thiamine diphosphate in the cytosol. Thiamine-phosphate kinase (EC 2.7.4.16), no gene assigned.
- 2-Oxoglutarate + H+ + Thiamine diphosphate → CO2 + Succinate semialdehyde-thiamin diphosphate anion in the cytosol. 2-oxoglutarate decarboxylase (EC 4.1.1.71), no gene assigned.
- Isochorismate + Succinate semialdehyde-thiamin diphosphate anion → 2-Succinyl-6-hydroxy-2,4-cyclohexadiene-1-carboxylate + Pyruvate + Thiamine diphosphate in the cytosol. 2-succinyl-6-hydroxy-2,4-cyclohexadiene 1-carboxylate synthase, encoded by WP_002471939.1.
- 2-Succinyl-6-hydroxy-2,4-cyclohexadiene-1-carboxylate → H2O + O-Succinylbenzoate in the cytosol. O-succinylbenzoate-CoA synthase (EC 4.2.1.113), encoded by WP_002471562.1.
- ATP + CoA + O-Succinylbenzoate → AMP + Diphosphate + O-Succinylbenzoyl-CoA in the cytosol. O-succinylbenzoate-CoA ligase (EC 6.2.1.26), encoded by WP_002471569.1.
- O-Succinylbenzoyl-CoA → CoA + 1,4-Dihydroxy-2-naphthoate in the cytosol. Naphthoate synthase (EC 4.1.3.36), encoded by menB.
- 1,4-Dihydroxy-2-naphthoate + All-trans-Octaprenyl diphosphate → 2-Demethylmenaquinone 8 + CO2 + H+ + Diphosphate in the cytosol. 1,4-dihydroxy-2-naphthoate octaprenyltransferase, encoded by WP_002471892.1.
- ATP + L-Glutamate + TRNA (Glu) → AMP + L-Glutamyl-tRNA(Glu) + Diphosphate in the cytosol. Glutamyl-tRNA synthetase (EC 6.1.1.24), encoded by WP_002471480.1.
- L-Glutamyl-tRNA(Glu) + H+ + NADPH → L-Glutamate 1-semialdehyde + NADP+ + TRNA (Glu) in the cytosol. Glutamyl-tRNA reductase (EC 1.2.1.70), encoded by WP_002471535.1.
- L-Glutamate 1-semialdehyde ⇌ 5-Amino-4-oxopentanoate in the cytosol. Glutamate-1-semialdehyde aminotransferase (EC 5.4.3.8), encoded by WP_002471529.1 or WP_002473019.1.
- 2 5-Amino-4-oxopentanoate → H+ + 2 H2O + Porphobilinogen in the cytosol. Porphobilinogen synthase (EC 4.2.1.24), encoded by WP_002471523.1.
- H2O + 4 Porphobilinogen → Hydroxymethylbilane + 4 Ammonium in the cytosol. Hydroxymethylbilane synthase (EC 4.3.1.8), encoded by WP_002471527.1.
- Hydroxymethylbilane → H2O + Uroporphyrinogen III in the cytosol. Uroporphyrinogen-III synthase (EC 4.2.1.75), encoded by WP_002471532.1.
- 2 S-Adenosyl-L-methionine + Uroporphyrinogen III → 2 S-Adenosyl-L-homocysteine + Dihydrosirohydrochlorin + H+ in the cytosol. Uroporphyrinogen methyltransferase (EC 2.1.1.107), encoded by WP_002471451.1.
- Dihydrosirohydrochlorin + NAD+ → H+ + NADH + Sirohydrochlorin in the cytosol. Sirohydrochlorin dehydrogenase (NAD) (EC 1.3.1.76), encoded by WP_002472683.1.
- Fe2+ + Sirohydrochlorin → 3 H+ + Siroheme in the cytosol. Sirohydrochlorin ferrochelatase (EC 4.99.1.4), encoded by WP_002472683.1.
- 4 H+ + Uroporphyrinogen III → 4 CO2 + Coproporphyrinogen III in the cytosol. Uroporphyrinogen decarboxylase (uroporphyrinogen III) (EC 4.1.1.37), encoded by WP_002472704.1.
- Coproporphyrinogen III + 2 H+ + O2 → 2 CO2 + 2 H2O + Protoporphyrinogen IX in the cytosol. Coproporphyrinogen oxidase (O2 required) (EC 1.3.3.3), encoded by WP_002471035.1.
- 1.5 O2 + Protoporphyrinogen IX → 3 H2O + Protoporphyrin in the cytosol. Protoporphyrinogen oxidase (aerobic) (EC 1.3.3.4), encoded by WP_002471629.1 or WP_088606335.1.
- Fe2+ + Protoporphyrin → 2 H+ + Protoheme in the cytosol. Ferrochelatase (EC 4.99.1.1), encoded by WP_002472702.1.
- Farnesyl diphosphate + H2O + Protoheme → Heme O + Diphosphate in the cytosol. Heme O synthase (EC 2.5.1.-), encoded by cyoE.
- 2-Demethylmenaquinol 8 + S-Adenosyl-L-methionine → S-Adenosyl-L-homocysteine + H+ + Menaquinol 8 in the cytosol. S-adenosylmethione:2-demthylmenaquinole methyltransferase (menaquinone 8) (EC 2.1.1.163), encoded by WP_002472349.1.
- 5-amino-1-(5-phospho-D-ribosyl)imidazole + H2O + NAD+ → 4-Amino-2-methyl-5-phosphomethylpyrimidine + 2 Formate + 3 H+ + NADH in the cytosol. 4-amino-2-methyl-5-phosphomethylpyrimidine synthetase, encoded by WP_088606552.1.
- 4-Amino-2-methyl-5-phosphomethylpyrimidine + ATP → 2-Methyl-4-amino-5-hydroxymethylpyrimidine diphosphate + ADP in the cytosol. Phosphomethylpyrimidine kinase (EC 2.7.4.7), encoded by WP_002471099.1 or WP_002472596.1.
- 2-Methyl-4-amino-5-hydroxymethylpyrimidine diphosphate + H2O → 4-Amino-2-methyl-5-phosphomethylpyrimidine + H+ + Phosphate in the cytosol. 2-Methyl-4-amino-5-hydroxymethylpyrimidine diphosphatase, encoded by WP_002471630.1.
- 5-Amino-6-(5'-phosphoribosylamino)uracil + H+ + NADPH → 5-Amino-6-(5'-phosphoribitylamino)uracil + NADP+ in the cytosol. 5-amino-6-(5-phosphoribosylamino)uracil reductase (EC 1.1.1.193), encoded by ribH and WP_002471564.1.
- 5-Amino-6-(5'-phosphoribitylamino)uracil + H2O → 4-(1-D-Ribitylamino)-5-aminouracil + Phosphate in the cytosol. Pyrimidine phosphatase (EC 3.1.3.-), encoded by ribH and WP_002471564.1.
- 4-(1-D-Ribitylamino)-5-aminouracil + 3,4-dihydroxy-2-butanone 4-phosphate → 6,7-Dimethyl-8-(1-D-ribityl)lumazine + 2 H2O + Phosphate in the cytosol. Riboflavin synthase (EC 2.5.1.78), encoded by WP_002471564.1.
- 2 6,7-Dimethyl-8-(1-D-ribityl)lumazine → 4-(1-D-Ribitylamino)-5-aminouracil + Riboflavin in the cytosol. Riboflavin synthase (EC 2.5.1.9), encoded by ribH.
- H+ + NADPH + Riboflavin → NADP+ + Reduced riboflavin in the cytosol. Flavin reductase (EC 1.5.1.41), encoded by I6I28_RS04465.
- H+ + NADH + Riboflavin → NAD+ + Reduced riboflavin in the cytosol. Flavin reductase (NAD) (EC 1.5.1.41), encoded by I6I28_RS04465.
- ATP + Riboflavin → ADP + FMN + H+ in the cytosol. Riboflavin kinase (EC 2.7.1.26), encoded by WP_002472423.1.
- ATP + FMN + H+ → FAD + Diphosphate in the cytosol. FMN adenylyltransferase (EC 2.7.7.2), encoded by WP_002472423.1.
- FMN + H+ + NADH → Reduced FMN + NAD+ in the cytosol. FMN reductase (EC 1.5.1.42), encoded by WP_002472223.1.
- L-Aspartate + H+ → Beta-Alanine + CO2 in the cytosol. Aspartate 1-decarboxylase (EC 4.1.1.15), encoded by panD.
- Beta-Alanine + ATP + (R)-Pantoate → AMP + H+ + (R)-Pantothenate + Diphosphate in the cytosol. Pantothenate synthase (EC 6.3.2.1), encoded by WP_002472644.1.
- ATP + (R)-Pantothenate → D-4'-Phosphopantothenate + ADP + H+ in the cytosol. Pantothenate kinase (EC 2.7.1.33), encoded by WP_002471639.1 or udk.
- D-4'-Phosphopantothenate + CTP + L-Cysteine → N-((R)-4-Phosphopantothenoyl)-L-cysteine + CMP + H+ + Diphosphate in the cytosol. Phosphopantothenate-cysteine ligase (EC 6.3.2.5), encoded by WP_002472882.1.
- N-((R)-4-Phosphopantothenoyl)-L-cysteine + H+ → CO2 + Pantetheine 4'-phosphate in the cytosol. Phosphopantothenoylcysteine decarboxylase (EC 4.1.1.36), encoded by WP_002472882.1.
- ATP + H+ + Pantetheine 4'-phosphate → Dephospho-CoA + Diphosphate in the cytosol. Pantetheine-phosphate adenylyltransferase (EC 2.7.7.3), encoded by WP_002472822.1.
- ATP + Dephospho-CoA → ADP + CoA + H+ in the cytosol. Dephospho-CoA kinase (EC 2.7.1.24), encoded by WP_002470929.1.
- Dethiobiotin + 2 Sulfur ⇌ Biotin + Hydrogen sulfide in the cytosol. Biotin synthase (EC 2.8.1.6), encoded by bioB.
- GTP + H2O → Cyclic pyranopterin monophosphate + Diphosphate in the cytosol. Cyclic pyranopterin monophosphate synthase (EC 4.1.99.18), encoded by WP_002471334.1 and WP_002471338.1.
- Cyclic pyranopterin monophosphate + Cu2+ + 2 MoaD Protein with thiocarboxylate → 5 H+ + 2 MoaD Protein with carboxylate + Molybdopterin in the cytosol. Molybdopterin synthase, no gene assigned.
- ATP + H+ + MoaD Protein with carboxylate → MoaD Protein with bound AMP + Diphosphate in the cytosol. Molybdopterin synthase sulfurylase, encoded by WP_002472651.1.
- IscS with bound sulfur + MoaD Protein with bound AMP + NADH → AMP + IscS sulfur acceptor protein + MoaD Protein with thiocarboxylate + NAD+ in the cytosol. MoaD sulfuration (nadh, assumed), no gene assigned.
- L-Cysteine + IscS sulfur acceptor protein → L-Alanine + IscS with bound sulfur in the cytosol. ISC Cysteine desulfuration, encoded by WP_088606302.1.
- ATP + H+ + Molybdopterin → Adenylated molybdopterin + Diphosphate in the cytosol. Molybdopterin adenylyltransferase (EC 2.7.7.75), encoded by WP_002471298.1.
- Molybdenum cofactor + Adenylated molybdopterin → AMP + Bis-molybdenum cofactor + Cu2+ in the cytosol. Bis-molybdenum cofactor synthase, encoded by WP_002471293.1.
- Bis-molybdenum cofactor + GTP + H+ → Bis-molybdopterin mono-guanine dinucleotide + Diphosphate in the cytosol. Bis-molybdopterin guanine dinucleotide synthase (single GDP), encoded by WP_088606381.1.
- Bis-molybdopterin mono-guanine dinucleotide + GTP + H+ → Bis-molybdopterin guanine dinucleotide + Diphosphate in the cytosol. Bis-molybdopterin guanine dinucleotide synthase, encoded by WP_088606381.1.
- 2 H+ + Molybdate + Adenylated molybdopterin → AMP + Cu2+ + H2O + Molybdenum cofactor in the cytosol. Molybdenum cofactor synthase, encoded by WP_002471293.1.
- D-Ribulose 5-phosphate → 3,4-dihydroxy-2-butanone 4-phosphate + Formate + H+ in the cytosol. 3,4-Dihydroxy-2-butanone-4-phosphate synthase (EC 4.1.99.12), encoded by WP_002471554.1.
- 2,3-dihydroxybenzoylserine + H2O → 2,3-Dihydroxybenzoate + L-Serine in the cytosol. 2,3-dihydroxybenzoylserine hydrolase, no gene assigned.
- 2,3-Dihydroxybenzoate + ATP + H+ → (2,3-Dihydroxybenzoyl)adenylate + Diphosphate in the cytosol. 2,3-dihydroxybenzoate adenylate synthase (EC 2.7.7.58), no gene assigned.
- 3 (2,3-Dihydroxybenzoyl)adenylate + 3 L-seryl-AMP → 6 AMP + Enterochelin + 9 H+ in the cytosol. Enterochelin synthase, no gene assigned.
- ATP + H+ + L-Serine ⇌ Diphosphate + L-seryl-AMP in the cytosol. (L-seryl)adenylate synthase, no gene assigned.
- H+ + 1-hydroxy-2-methyl-2-(E)-butenyl 4-diphosphate + NADH → Dimethylallyl diphosphate + H2O + NAD+ in the cytosol. 1-hydroxy-2-methyl-2-(E)-butenyl 4-diphosphate reductase (dmpp) (EC 1.17.1.2), encoded by rpsA.
- Dimethylallyl diphosphate + Isopentenyl diphosphate → Geranyl diphosphate + Diphosphate in the cytosol. Dimethylallyltranstransferase (EC 2.5.1.1), encoded by WP_002473169.1.
- Geranyl diphosphate + Isopentenyl diphosphate → Farnesyl diphosphate + Diphosphate in the cytosol. Geranyltranstransferase (EC 2.5.1.10), encoded by WP_002473169.1 or WP_040806544.1.
- Farnesyl diphosphate + 5 Isopentenyl diphosphate → All-trans-Octaprenyl diphosphate + 5 Diphosphate in the cytosol. Octaprenyl pyrophosphate synthase (EC 2.5.1.90), no gene assigned.
- Isopentenyl diphosphate ⇌ Dimethylallyl diphosphate in the cytosol. Isopentenyl-diphosphate D-isomerase (EC 5.3.3.2), encoded by WP_088606388.1.
- Reduced glutathione + H2O → Cys-Gly + L-Glutamate in the periplasm. Glutathione hydralase (periplasmic) (EC 3.4.19, 3.4.19.13), encoded by WP_002473106.1.
- GTP + H2O → 2-Amino-4-hydroxy-6-(erythro-1,2,3-trihydroxypropyl)dihydropteridine triphosphate + Formate + H+ in the cytosol. GTP cyclohydrolase I (EC 3.5.4.16), encoded by WP_002471800.1 or WP_002472552.1.
- 2-Amino-4-hydroxy-6-(erythro-1,2,3-trihydroxypropyl)dihydropteridine triphosphate + H2O → Dihydroneopterin monophosphate + H+ + Diphosphate in the cytosol. Dihydroneopterin triphosphate pyrophosphatase (EC 3.6.1.67), encoded by WP_002472147.1 or WP_002472365.1.
- Dihydroneopterin monophosphate + H2O → Dihydroneopterin + Phosphate in the cytosol. Dihydroneopterin monophosphate dephosphorylase (EC 3.6.1.-), encoded by WP_002472147.1.
- Dihydroneopterin ⇌ 6-hydroxymethyl dihydropterin + Glycolaldehyde in the cytosol. Dihydroneopterin aldolase reversible (EC 4.1.2.25), encoded by WP_002473052.1.
- 6-hydroxymethyl dihydropterin + ATP → 6-hydroxymethyl-dihydropterin pyrophosphate + AMP + H+ in the cytosol. 6-hydroxymethyl-dihydropterin pyrophosphokinase (EC 2.7.6.3), encoded by WP_088606548.1.
- ATP + GTP → AMP + Guanosine 3'-diphosphate 5'-triphosphate + H+ in the cytosol. GTP diphosphokinase (EC 2.7.6.5), encoded by WP_002473128.1 or I6I28_RS09755.
- Guanosine 3'-diphosphate 5'-triphosphate + H2O → GTP + Diphosphate in the cytosol. Guanosine 3'-diphosphate 5'-triphosphate 3'-diphosphatase (EC 3.1.7.2), no gene assigned.
- Chorismate ⇌ Isochorismate in the cytosol. Isochorismate synthase (EC 5.4.4.2), encoded by WP_002471917.1.
- H+ + 1-hydroxy-2-methyl-2-(E)-butenyl 4-diphosphate + NADH → H2O + Isopentenyl diphosphate + NAD+ in the cytosol. 1-hydroxy-2-methyl-2-(E)-butenyl 4-diphosphate reductase (ipdp) (EC 1.17.1.2), encoded by rpsA.
- 3-Methyl-2-oxobutanoate + H2O + 5,10-Methylenetetrahydrofolate → 2-Dehydropantoate + 5,6,7,8-Tetrahydrofolate in the cytosol. 3-methyl-2-oxobutanoate hydroxymethyltransferase (EC 2.1.2.11), encoded by WP_002472674.1.
- 2-Dehydropantoate + H+ + NADPH → NADP+ + (R)-Pantoate in the cytosol. 2-dehydropantoate 2-reductase (EC 1.1.1.169), encoded by WP_002471437.1 or WP_002472673.1.
- H2O + NAD+ → AMP + 2 H+ + NMN in the cytosol. NAD diphosphatase (EC 3.6.1.9), encoded by WP_088606347.1.
- ATP + NAD+ → ADP + H+ + NADP+ in the cytosol. NAD kinase (EC 2.7.1.23), encoded by I6I28_RS09760.
- ATP + Deamino-NAD+ + Ammonium → AMP + H+ + NAD+ + Diphosphate in the cytosol. NAD synthase (nh3) (EC 6.3.1.5), encoded by WP_002472984.1.
- H2O + Nicotinamide → Nicotinate + Ammonium in the cytosol. Nicotinamidase (EC 3.5.1.19), encoded by WP_002472979.1.
- ATP + N Ribosylnicotinamide C11H15N2O5 → ADP + H+ + NMN in the cytosol. Ribosylnicotinamide kinase (EC 2.7.1.22), encoded by WP_002471953.1.
- 2 [4Fe-4S] iron-sulfur cluster + 2 H+ + Hydrogen peroxide → 2 [3Fe-4S] damaged iron-sulfur cluster + 2 Fe3+ + 2 H2O in the cytosol. Iron-sulfur cluster damage (peroxide, spontaneous), spontaneous (no gene).
- [3Fe-4S] damaged iron-sulfur cluster + Fe2+ → [4Fe-4S] iron-sulfur cluster in the cytosol. Iron-sulfur cluster repair, encoded by WP_002472382.1.
- H2O + Pyridoxine 5'-phosphate → Phosphate + Pyridoxine in the cytosol. Pyridoxine 5-phosphate phosphatase (EC 3.1.3.74), encoded by WP_002472224.1.
- ATP + Pyridoxine → ADP + H+ + Pyridoxine 5'-phosphate in the cytosol. Pyridoxine kinase (EC 2.7.1.35), no gene assigned.
- ATP + Pyridoxal → ADP + H+ + Pyridoxal 5'-phosphate in the cytosol. Pyridoxal kinase (EC 2.7.1.35), no gene assigned.
- H2O + Pyridoxal 5'-phosphate → Phosphate + Pyridoxal in the cytosol. Pyridoxal 5-phosphate phosphatase (EC 3.1.3.74), encoded by WP_002472052.1 or WP_002472224.1.

Genes: WP_002471630.1, WP_002471781.1, WP_002471771.1, WP_002472349.1, WP_088606552.1, ribH, WP_002471564.1, panD, WP_002471293.1, WP_088606381.1, bioB, WP_002473034.1, WP_002471334.1, WP_002471338.1, WP_002471035.1, WP_002471554.1, I6I28_RS11605, WP_002471530.1, WP_002471892.1, WP_002473052.1, WP_088606547.1, WP_002473169.1, rpsA, WP_002472147.1, WP_002472365.1, WP_002470929.1, WP_002471437.1, WP_002472673.1, WP_002472702.1, WP_002472382.1, I6I28_RS04465, WP_002472423.1, WP_002472223.1, WP_002471529.1, WP_002473019.1, WP_002471535.1, WP_002471480.1, WP_040806544.1, WP_002473106.1, WP_002471800.1, WP_002472552.1, WP_002473128.1, I6I28_RS09755, cyoE, WP_002471527.1, WP_088606548.1, WP_002471917.1, WP_088606302.1, WP_088606388.1, WP_088606429.1, WP_002472674.1, WP_002471298.1, WP_002472651.1, WP_088606347.1, I6I28_RS09760, WP_002472984.1, WP_002472979.1, menB, WP_002472644.1, WP_002472224.1, WP_002471099.1, WP_002472596.1, WP_002471639.1, udk, WP_002471523.1, WP_002472882.1, WP_002471629.1, WP_088606335.1, WP_002472822.1, WP_002472052.1, WP_002471953.1, WP_002471939.1, WP_002472683.1, WP_002471569.1, WP_002471562.1, WP_088606323.1, WP_002471096.1, WP_002472677.1, WP_002471451.1, WP_002471532.1, WP_002472704.1

Subsystem: Cofactor and Prosthetic Group Biosynthesis